Organism: Mus musculus
Category: Metabolic
Propagated by homology from PW022522

Summary
A triglyceride (TG, triacylglycerol, TAG, or triacylglyceride) is an ester derived from glycerol and three fatty acids. Triglycerides are the main constituents of body fat in humans and other animals, as well as vegetable fat. They are also present in the blood to enable the bidirectional transference of adipose fat and blood glucose from the liver, and are a major component of human skin oils. (Wikipedia) De novo biosynthesis of triglycerides is also known as the phosphatidic acid pathway, and it is mainly associated with the liver and adipose tissue. All membrane-localized enzymes are coloured dark green in the image. First, dihydroxyacetone phosphate (or glycerone phosphate) from glycolysis is used by the cytosolic enzyme glycerol-3-phosphate dehydrogenase [NAD(+)] to synthesize sn-glycerol 3-phosphate. Second, the mitochondrial outer membrane enzyme glycerol-3-phosphate acyltransferase esterifies an acyl-group to the sn-1 position of sn-glycerol 3-phosphate to form 1-acyl-sn-glycerol 3-phosphate (lysophosphatidic acid or LPA). The next three steps are localized to the endoplasmic reticulum membrane. The enzyme 1-acyl-sn-glycerol-3-phosphate acyltransferase converts LPA into phosphatidic acid (1,2-diacyl-sn-glycerol 3-phosphate) by esterifying an acyl-group to the sn-2 position of the glycerol backbone. Next, magnesium-dependent phosphatidate phosphatase catalyzes the conversion of phosphatidic acid into diacylglycerol. Last, the enzyme diacylglycerol O-acyltransferase synthesizes triacylglycerol from diacylglycerol and a fatty acyl-CoA.

Reactions among these elements
1. Dihydroxyacetone phosphate + NADH => Glycerol 3-phosphate + NAD; catalysed by Glycerol-3-phosphate dehydrogenase [NAD(+)], cytoplasmic (Gpd1)
2. Palmitoleyl-CoA + Glycerol 3-phosphate => Coenzyme A + LysoPA(16:1(9Z)/0:0); catalysed by Glycerol-3-phosphate acyltransferase (Gpam), glycerol-3-phosphate acyltransferase
3. LysoPA(16:1(9Z)/0:0) + Docosahexaenoyl-CoA => Coenzyme A + PA(16:1(9Z)/22:6(4Z,7Z,10Z,13Z,16Z,19Z)); catalysed by 1-Acyl-sn-glycerol-3-phosphate acyltransferase (Agpat2)
4. PA(16:1(9Z)/22:6(4Z,7Z,10Z,13Z,16Z,19Z)) + Water => DG(16:1(9Z)/22:6(4Z,7Z,10Z,13Z,16Z,19Z)/0:0) + Phosphate; catalysed by Phosphatidate phosphatase (Lpin1)
5. DG(16:1(9Z)/22:6(4Z,7Z,10Z,13Z,16Z,19Z)/0:0) + cis-Vaccenoyl-CoA => TG(16:1(9Z)/22:6(4Z,7Z,10Z,13Z,16Z,19Z)/18:1(11Z)) + Coenzyme A; catalysed by Diacylglycerol O-acyltransferase

Proteins
Glycerol-3-phosphate dehydrogenase [NAD(+)], cytoplasmic (Gpd1, P13707); Glycerol-3-phosphate dehydrogenase [NAD(+)], cytoplasmic (Gpd1, Q5DTS5); Glycerol-3-phosphate acyltransferase; 1-acyl-sn-glycerol-3-phosphate acyltransferase

Genes in the diagram
Gpam, Agpat1, Lpin1, Dgat1

Metabolites
cis-Vaccenoyl-CoA; Coenzyme A; DG(16:1(9Z)/22:6(4Z,7Z,10Z,13Z,16Z,19Z)/0:0); Dihydroxyacetone phosphate; Docosahexaenoyl-CoA; Glycerol 3-phosphate; Hydrogen Ion; LysoPA(16:1(9Z)/0:0); NAD; NADH; PA(16:1(9Z)/22:6(4Z,7Z,10Z,13Z,16Z,19Z)); Palmitoleyl-CoA; Phosphate; TG(16:1(9Z)/22:6(4Z,7Z,10Z,13Z,16Z,19Z)/18:1(11Z)); Water

Pathway: De Novo Triacylglycerol Biosynthesis TG(16:1(9Z)/22:6(4Z,7Z,10Z,13Z,16Z,19Z)/18:1(11Z)) (PW137179)